One subsystem of Gut microbiome atlas model msp_0145, a genome-scale metabolic model of Parasutterella excrementihominis (metagenomic species pangenome msp_0145): 5 reactions.
The model file names no subsystems; reactions are grouped by the subsystem or pathway that their identifiers have in BiGG, VMH, KEGG or MetaCyc, so a group may be only a fragment of its pathway.

reaction | equation | compartment | EC | gene rule | PMID
L-Aspartate 1-carboxy-lyase | L-Aspartate + H+ => CO2 + beta-Alanine | cytosol | 4.1.1.11, 4.1.1.15 | - | -
(R)-Pantoate:beta-alanine ligase (AMP-forming) | ATP + beta-Alanine + Pantoate => PPi + AMP + PAN | cytosol | 6.3.2.1 | - | -
beta-Aminopropion aldehyde:NAD+ oxidoreductase | H2O + NAD + 3-Aminopropanal => NADH + 2 H+ + beta-Alanine | cytosol | 1.2.1.3 | - | -
3-Hydroxypropionyl-CoA hydro-lyase | 3-Hydroxypropanoyl-CoA <=> H2O + Acrylyl-CoA | cytosol | 4.2.1.17 | - | -
Propanoyl-CoA:(acceptor) 2,3-oxidoreductase | Acrylyl-CoA + FADH2 => FAD + Propionyl-CoA | cytosol | 1.3.99.3 | - | -

Subsystem: beta-Alanine metabolism